Pathway: Metabolic pathways - Orrella marina (part 7 of 7)
KEGG pathway boz01100
Organism: Orrella marina (Prokaryotes > Bacteria > Betaproteobacteria > Orrella)
The steps and any description are KEGG's general ones. This genome's genes are matched to them by orthology.

Other genes on the map:
dacB (DBV39_08190): D-alanyl-D-alanine carboxypeptidase/D-alanyl-D-alanine-endopeptidase [K07259; EC 3.4.16.4, 3.4.21.-]
DBV39_11895: cytochrome C [K08738]

Modules complete in this genome:
Valine/isoleucine biosynthesis, pyruvate => valine / 2-oxobutanoate => isoleucine (M00019)
Serine biosynthesis, glycerate-3P => serine (M00020)
Cysteine biosynthesis, serine => cysteine (M00021)
Tryptophan biosynthesis, chorismate => tryptophan (M00023)
Phenylalanine biosynthesis, chorismate => phenylpyruvate => phenylalanine (M00024)
Tyrosine biosynthesis, chorismate => HPP => tyrosine (M00025)
Histidine biosynthesis, PRPP => histidine (M00026)
Ornithine biosynthesis, glutamate => ornithine (M00028)
De novo purine biosynthesis, PRPP + glutamine => IMP (M00048)
Adenine ribonucleotide biosynthesis, IMP => ADP,ATP (M00049)
Guanine ribonucleotide biosynthesis, IMP => GDP,GTP (M00050)
Pyrimidine ribonucleotide biosynthesis, UMP => UDP/UTP,CDP/CTP (M00052)
Cytochrome c oxidase, cbb3-type (M00156)
Ectoine biosynthesis, aspartate => ectoine (M00033)
Deoxyribonucleotide biosynthesis, ADP/GDP/CDP/UDP => dATP/dGTP/dCTP/dUTP (M00053)
beta-Oxidation, acyl-CoA synthesis (M00086)
CMP-KDO biosynthesis, ribulose-5P => CMP-KDO (M00063)
ADP-LDmanHep biosynthesis, sedoheptulose-7P => ADP-LDmanHep (M00064)
Cytochrome bd ubiquinol oxidase (M00153)
NADH:quinone oxidoreductase, prokaryotes (M00144)
Succinate dehydrogenase, prokaryotes (M00149)
Citrate cycle, first carbon oxidation, oxaloacetate => 2-oxoglutarate (M00010)
Citrate cycle, second carbon oxidation, 2-oxoglutarate => oxaloacetate (M00011)
Glyoxylate cycle (M00012)
Glycolysis, core module involving three-carbon compounds (M00002)
Gluconeogenesis, oxaloacetate => fructose-6P (M00003)
PRPP biosynthesis, ribose-5P => PRPP (M00005)
Ubiquinone biosynthesis, prokaryotes, chorismate (+ polyprenyl-PP) => ubiquinol (M00117)
Citrate cycle (TCA cycle, Krebs cycle) (M00009)
Proline biosynthesis, glutamate => proline (M00015)
Lysine biosynthesis, succinyl-DAP pathway, aspartate => lysine (M00016)
Coenzyme A biosynthesis, pantothenate => CoA (M00120)
Heme biosynthesis, plants and bacteria, glutamate => heme (M00121)
Cytochrome c oxidase, prokaryotes (M00155)
Glycine cleavage system (M00621)
Catechol ortho-cleavage, catechol => 3-oxoadipate (M00568)
Isoleucine biosynthesis, threonine => 2-oxobutanoate => isoleucine (M00570)
F-type ATPase, prokaryotes and chloroplasts (M00157)
Phosphate acetyltransferase-acetate kinase pathway, acetyl-CoA => acetate (M00579)
Leucine biosynthesis, 2-oxoisovalerate => 2-oxoisocaproate (M00432)
Fatty acid biosynthesis, initiation (M00082)
Fatty acid biosynthesis, elongation (M00083)
CAM (Crassulacean acid metabolism), dark (M00168)
Pyruvate oxidation, pyruvate => acetyl-CoA (M00307)
Phosphatidylcholine (PC) biosynthesis, PE => PC (M00091)
Phosphatidylethanolamine (PE) biosynthesis, PA => PS => PE (M00093)
Arginine biosynthesis, ornithine => arginine (M00844)
dTDP-L-Rha biosynthesis, Glc-1P => dTDP-L-Rha (M00793)
Lipoic acid biosynthesis, plants and bacteria, octanoyl-ACP => dihydrolipoyl-E2/H (M00881)
Molybdenum cofactor biosynthesis, GTP => molybdenum cofactor (M00880)
Pyrimidine deoxyribonucleotide biosynthesis, UDP => dTTP (M00938)
Proline degradation, proline => glutamate (M00970)
UDP-GlcNAc biosynthesis, prokaryotes, Fru-6P => UDP-GlcNAc (M00909)
UDP-MurNAc biosynthesis, Fru-6P => UDP-MurNAc (M00995)
GDP-L-Fuc biosynthesis, GDP-Man => GDP-L-Fuc (M01016)
PreQ1 biosynthesis, GTP => 7-Aminomethyl-7-deazaguanine (M00988)
UDP-GlcA/GalA biosynthesis, UDP-Glc => UDP-GlcA => UDP-GalA (M00999)
UDP-QuiNAc biosynthesis, UDP-GlcNAc => UDP-QuiNAc (M01009)
UDP-ManNAcA biosynthesis, UDP-GlcNAc => UDP-ManNAcA (M01014)
UDP-MurNAc biosynthesis, anhMurNAc => UDP-MurNAc (M00996)
Sulfide oxidation, sulfide => sulfur (M00985)
